glucosinolate biosynthesis from tyrosine in an organism or community that the file does not name
Subsystem of Andres (Talon-Jost/SynCom), a genome-scale metabolic model of an organism or community that the file does not name. It holds 7 reactions and 5 genes.

reaction | equation | compartment | EC | gene rule | PMID
rxn00566_c0: L-Cysteine hydrogen-sulfide-lyase (deaminating; pyruvate-forming) | H2O + L-Cysteine -> H+ + Pyruvate + NH3 + H2S | cytosol | 4.4.1.13, 4.4.1.6, 4.4.1.8 | gnl_DSMZ_unitig_0_quiver_consensus_2224877_2225908 or gnl_DSMZ_unitig_0_quiver_consensus_4082513_4083709 or gnl_DSMZ_unitig_0_quiver_consensus_586561_585299 | -
rxn01735_c0: L-Cystine L-Cysteine-lyase (deaminating) | H2O + L-Cystine <-> Pyruvate + NH3 + Thiocysteine | cytosol | 4.4.1.13, 4.4.1.6, 4.4.1.8 | gnl_DSMZ_unitig_0_quiver_consensus_2224877_2225908 or gnl_DSMZ_unitig_0_quiver_consensus_4082513_4083709 or gnl_DSMZ_unitig_0_quiver_consensus_586561_585299 | -
rxn00950_c0: Cystathionine L-homocysteine-lyase (deaminating) | H2O + Cystathionine -> Pyruvate + NH3 + Homocysteine | cytosol | 4.4.1.13, 4.4.1.6, 4.4.1.8 | gnl_DSMZ_unitig_0_quiver_consensus_2224730_2225908 or gnl_DSMZ_unitig_0_quiver_consensus_4082513_4083709 or gnl_DSMZ_unitig_0_quiver_consensus_586552_585299 | -
rxn03379_c0: Selenocystathionine L-homocysteine-lyase (deaminating) | H2O + Selenocystathionine -> Pyruvate + NH3 + Selenohomocysteine | cytosol | 4.4.1.13, 4.4.1.6, 4.4.1.8 | gnl_DSMZ_unitig_0_quiver_consensus_2224730_2225908 or gnl_DSMZ_unitig_0_quiver_consensus_4082513_4083709 or gnl_DSMZ_unitig_0_quiver_consensus_586552_585299 | -
rxn06282_c0: S-Alkyl-L-cysteine alkylthiol-lyase (deaminating) | H2O + H+ + S-Alkyl-L-cysteine -> Pyruvate + NH3 + Alkyl thiol | cytosol | 4.4.1.13, 4.4.1.6, 4.4.1.8 | gnl_DSMZ_unitig_0_quiver_consensus_2224730_2225908 or gnl_DSMZ_unitig_0_quiver_consensus_4082513_4083709 or gnl_DSMZ_unitig_0_quiver_consensus_586552_585299 | -
rxn06404_c0: RS-CH2-CH(NH3+)COO- thiol-lyase (deaminating) | H2O + H+ + S-Aryl-L-cysteine -> Pyruvate + NH3 + RSH | cytosol | 4.4.1.13, 4.4.1.6, 4.4.1.8 | gnl_DSMZ_unitig_0_quiver_consensus_2224730_2225908 or gnl_DSMZ_unitig_0_quiver_consensus_4082513_4083709 or gnl_DSMZ_unitig_0_quiver_consensus_586552_585299 | -
rxn15166_c0: L-cystathionine L-homocysteine-lyase (deaminating; pyruvate-forming) | H2O + (2R)-2-azaniumyl-4-{[(2R)-2-azaniumyl-2-carboxylatoethyl]sulfanyl}butanoate -> Pyruvate + NH3 + Homocysteine | cytosol | 4.4.1.13, 4.4.1.6, 4.4.1.8 | gnl_DSMZ_unitig_0_quiver_consensus_2224730_2225908 or gnl_DSMZ_unitig_0_quiver_consensus_4082513_4083709 or gnl_DSMZ_unitig_0_quiver_consensus_586552_585299 | -